One subsystem of AGORA2 Cutibacterium acnes HL096PA1, a genome-scale metabolic model of Cutibacterium acnes HL096PA1, version 2.01: 10 reactions and 13 genes.

1. 2-Aminomuconate Reductase, EC 1.5.1.-
   2-aminomuconate(2-) + H2O + H+ + NADPH → 2-oxoadipate(2-) + NADP+ + Ammonium  (cytosol)
   Genes: WP_002520333.1

2. 5-(2-Formylethyl)-4,6-dihydroxypicolinate: NADP+ Oxidoreductase
   5-(beta-Formylethyl)-4,6-dihydroxypicolinate + H2O + NADP+ ⇌ 5-(beta-Carboxyethyl)-4,6-dihydroxypicolinate + 2 H+ + NADPH  (cytosol)
   Genes: PAGK_RS01780 or WP_011183651.1

3. 5-(2-Formylethyl)-4,6-dihydroxypicolinate: NAD+ Oxidoreductase
   5-(beta-Formylethyl)-4,6-dihydroxypicolinate + H2O + NAD+ ⇌ 5-(beta-Carboxyethyl)-4,6-dihydroxypicolinate + 2 H+ + NADH  (cytosol)
   Genes: WP_011183651.1 or PAGK_RS01780

4. Catalase, EC 1.11.1.6
   2 3-hydroxyanthranilate + 4 O2 → Cinnavalininate + 2 Hydrogen peroxide + 4 H+ + 2 superoxide  (cytosol)
   Genes: WP_002519857.1 or PAGK_RS00495

5. phosphoribosylanthranilate isomerase, EC 5.3.1.24
   N-(5-Phospho-D-ribosyl)anthranilate ⇌ 1-(2-Carboxyphenylamino)-1-deoxy-D-ribulose 5-phosphate  (cytosol)
   Genes: 1134454.3.1100_7.peg

6. indole-3-glycerol-phosphate synthase, EC 4.1.1.48
   1-(2-Carboxyphenylamino)-1-deoxy-D-ribulose 5-phosphate + H+ → C-(3-Indolyl)-glycerol 3-phosphate + CO2 + H2O  (cytosol)
   Genes: 1134454.3.1127_9.peg

7. tryptophan synthase (indoleglycerol phosphate), EC 4.2.1.20
   C-(3-Indolyl)-glycerol 3-phosphate + L-serine → Glyceraldehyde 3-phosphate + H2O + L-tryptophan  (cytosol)
   Genes: 1134454.3.1125_10.peg or 1134454.3.1126_11.peg

8. (1S,2R)-1-C-(indol-3-yl)glycerol 3-phosphate, EC 4.2.1.20
   C-(3-Indolyl)-glycerol 3-phosphate ⇌ Glyceraldehyde 3-phosphate + Indole  (cytosol)
   Genes: (PAGK_RS05385 and PAGK_RS05380) or PAGK_RS01705

9. tryptophan synthase (indole), EC 4.2.1.122, 4.2.1.20
   Indole + L-serine → H2O + L-tryptophan  (cytosol)
   Genes: (PAGK_RS05380 and PAGK_RS05385) or PAGK_RS01705

10. Tryptophanase (L-tryptophan) irreversible
   H2O + L-tryptophan → Indole + Ammonium + Pyruvate  (cytosol)
   Genes: PAGK_RS05700

Subsystem: Tryptophan metabolism